# Biosynthesis of cofactors - Dehalobacter sp. CP
KEGG pathway deha01240
Organism: Dehalobacter sp. CP (Prokaryotes > Bacteria > Clostridia > Dehalobacter)
The steps and any description are KEGG's general ones. This genome's genes are matched to them by orthology.
Only part of this genome's gene assignments is listed here.
Class: Pathway map

Pyrimidine ribonucleotide biosynthesis, UMP => UDP/UTP,CDP/CTP (module M00052, complete in this genome):
(1) UMP <=> UDP. ATP + UMP <=> ADP + UDP (R00158, EC 2.7.4.22). Catalysed by uridylate kinase: pyrH (AAH944_04825).
(2) UDP <=> UTP. ATP + UDP <=> ADP + UTP (R00156, EC 2.7.4.6). Catalysed by nucleoside-diphosphate kinase: ndk (AAH944_00670).
(3) UTP => CTP. ATP + UTP + Ammonia <=> ADP + Orthophosphate + CTP (R00571, EC 6.3.4.2). Catalysed by CTP synthase: AAH944_14085. Alternatively: ATP + UTP + L-Glutamine + H2O <=> ADP + Orthophosphate + CTP + L-Glutamate (R00573, EC 6.3.4.2). Catalysed by CTP synthase: AAH944_14085.
(4) CTP <=> CDP. ATP + CDP <=> ADP + CTP (R00570, EC 2.7.4.6). Catalysed by nucleoside-diphosphate kinase: ndk.

NAD biosynthesis, aspartate => quinolinate => NAD (module M00115, complete in this genome):
(1) L-Aspartate => Iminoaspartate. L-Aspartate + Oxygen <=> Iminoaspartate + Hydrogen peroxide (R00481, EC 1.4.3.16). Catalysed by L-aspartate oxidase: nadB (AAH944_00720).
(2) Iminoaspartate => Quinolinate. Quinolinate + 2 H2O + Orthophosphate <=> Iminoaspartate + Glycerone phosphate (R04292, EC 2.5.1.72). Catalysed by quinolinate synthase: nadA (AAH944_00715).
(3) Quinolinate => Nicotinate D-ribonucleotide. Nicotinate D-ribonucleotide + Diphosphate + CO2 <=> Quinolinate + 5-Phospho-alpha-D-ribose 1-diphosphate (R03348, EC 2.4.2.19). Catalysed by nicotinate-nucleotide pyrophosphorylase (carboxylating): nadC (AAH944_00725).
(4) Nicotinate D-ribonucleotide => Deamino-NAD+. ATP + Nicotinate D-ribonucleotide <=> Diphosphate + Deamino-NAD+ (R03005, EC 2.7.7.18). Catalysed by nicotinate-nucleotide adenylyltransferase: nadD (AAH944_12300).
(5) Deamino-NAD+ => NAD+. ATP + Deamino-NAD+ + Ammonia <=> AMP + Diphosphate + NAD+ (R00189, EC 6.3.1.5). Catalysed by NAD+ synthase: nadE (AAH944_02495).

Adenine ribonucleotide biosynthesis, IMP => ADP,ATP (module M00049, complete in this genome):
(1) IMP => N6-(1,2-Dicarboxyethyl)-AMP. Reaction R01135.
(2) N6-(1,2-Dicarboxyethyl)-AMP => AMP. N6-(1,2-Dicarboxyethyl)-AMP <=> Fumarate + AMP (R01083, EC 4.3.2.2). Catalysed by adenylosuccinate lyase: purB (AAH944_04365).
(3) AMP => ADP. Reaction R00127 or R00333.
(4) ADP => ATP. ATP + NDP <=> ADP + Nucleoside triphosphate (R00331, EC 2.7.4.6). Catalysed by nucleoside-diphosphate kinase: ndk.

Heme biosynthesis, archaea, siroheme => heme (module M00847, complete in this genome):
(1) Siroheme => 12,18-Didecarboxysiroheme. Reaction R12000.
(2) 12,18-Didecarboxysiroheme <=> Fe-coproporphyrin III (R12001). Catalysed by Fe-coproporphyrin III synthase: nirJ1 (AAH944_09055).
(3) Fe-coproporphyrin III => Heme. Fe-coproporphyrin III + 2 S-Adenosyl-L-methionine <=> Heme + 2 CO2 + 2 5'-Deoxyadenosine + 2 L-Methionine (R12002, EC 1.3.98.6). Catalysed by AdoMet-dependent heme synthase: nirJ2 (AAH944_09050).

Cobalamin biosynthesis, aerobic, uroporphyrinogen III => precorrin 2 => cobyrinate a,c-diamide (module M00925, partly present):
(1) Uroporphyrinogen III => Precorrin 2. 2 S-Adenosyl-L-methionine + Uroporphyrinogen III <=> 2 S-Adenosyl-L-homocysteine + Precorrin 2 (R03194, EC 2.1.1.107). Catalysed by uroporphyrinogen III methyltransferase / synthase: cobA (AAH944_14225).
(2) Precorrin 2 => Precorrin 3A. S-Adenosyl-L-methionine + Precorrin 2 <=> S-Adenosyl-L-homocysteine + Precorrin 3A + H+ (R03948, EC 2.1.1.130). Catalysed by precorrin-2/cobalt-factor-2 C20-methyltransferase: cobI (AAH944_14260).
(3) Precorrin 3A => Precorrin 3B. Reaction R05217.
(4) Precorrin 3B => Precorrin 4. S-Adenosyl-L-methionine + Precorrin 3B <=> S-Adenosyl-L-homocysteine + Precorrin 4 (R05180, EC 2.1.1.131). Catalysed by precorrin-3B C17-methyltransferase / cobalt-factor III methyltransferase: cobJ (AAH944_14240).
(5) Precorrin 4 => Precorrin 5. S-Adenosyl-L-methionine + Precorrin 4 <=> S-Adenosyl-L-homocysteine + Precorrin 5 (R05181, EC 2.1.1.133). Catalysed by precorrin-4/cobalt-precorrin-4 C11-methyltransferase: cobM (AAH944_14255).
(6) Precorrin 5 => Precorrin 6X. Reaction R05219.
(7) Precorrin 6X => Precorrin 6Y. Precorrin 6Y + NADP+ <=> Precorrin 6X + NADPH + H+ (R05150, EC 1.3.1.54). Catalysed by precorrin-6A/cobalt-precorrin-6A reductase: cobK (AAH944_14235).
(8) Precorrin 6Y => Precorrin 8X. 2 S-Adenosyl-L-methionine + Precorrin 6Y <=> 2 S-Adenosyl-L-homocysteine + Precorrin 8X + CO2 (R05149, EC 2.1.1.132). Catalysed by precorrin-6B C5,15-methyltransferase / cobalt-precorrin-6B C5,C15-methyltransferase: cbiE (AAH944_14205).
(9) Precorrin 8X => Hydrogenobyrinate. Reaction R05177.
(10) Hydrogenobyrinate => Hydrogenobyrinate a,c diamide. Reaction R05224.
(11) Hydrogenobyrinate a,c diamide => Cob(II)yrinate a,c diamide. Reaction R05227.

Siroheme biosynthesis, glutamyl-tRNA => siroheme (module M00846, partly present):
(1) L-Glutamyl-tRNA(Glu) => (S)-4-Amino-5-oxopentanoate. L-Glutamyl-tRNA(Glu) + NADPH + H+ <=> (S)-4-Amino-5-oxopentanoate + tRNA(Glu) + NADP+ (R04109, EC 1.2.1.70). Catalysed by glutamyl-tRNA reductase: hemA (AAH944_14245).
(2) (S)-4-Amino-5-oxopentanoate => 5-Aminolevulinate. 5-Aminolevulinate <=> (S)-4-Amino-5-oxopentanoate (R02272, EC 5.4.3.8). Catalysed by glutamate-1-semialdehyde 2,1-aminomutase: hemL (AAH944_14215).
(3) 5-Aminolevulinate => Porphobilinogen. 2 5-Aminolevulinate <=> Porphobilinogen + 2 H2O (R00036, EC 4.2.1.24). Catalysed by porphobilinogen synthase: hemB (AAH944_14220).
(4) Porphobilinogen => Hydroxymethylbilane. Reaction R00084.
(5) Hydroxymethylbilane => Uroporphyrinogen III. Hydroxymethylbilane <=> Uroporphyrinogen III + H2O (R03165, EC 4.2.1.75). Catalysed by uroporphyrinogen III methyltransferase / synthase: cobA.
(6) Uroporphyrinogen III => Precorrin 2. Reaction R03194 (cobA), as in step 1 of module M00925.
(7) Precorrin 2 => Sirohydrochlorin. Reaction R03947.
(8) Sirohydrochlorin => Siroheme. Reaction R02864.

Pantothenate biosynthesis, valine/L-aspartate => pantothenate (module M00119, partly present):
(1) L-Valine <=> 3-Methyl-2-oxobutanoic acid. L-Valine + 2-Oxoglutarate <=> 3-Methyl-2-oxobutanoic acid + L-Glutamate (R01214, EC 2.6.1.42). Catalysed by branched-chain amino acid aminotransferase: ilvE (AAH944_08455).
(2) 3-Methyl-2-oxobutanoic acid => 2-Dehydropantoate. 5,10-Methylenetetrahydrofolate + 3-Methyl-2-oxobutanoic acid + H2O <=> Tetrahydrofolate + 2-Dehydropantoate (R01226, EC 2.1.2.11). Catalysed by 3-methyl-2-oxobutanoate hydroxymethyltransferase: panB (AAH944_08040), panB (AAH944_13780).
(3) 2-Dehydropantoate => (R)-Pantoate. Reaction R02472.
(4) New starting compound: L-Aspartate => beta-Alanine. L-Aspartate <=> beta-Alanine + CO2 (R00489, EC 4.1.1.11). Catalysed by aspartate 1-decarboxylase: panD (AAH944_00710).
(5) (R)-Pantoate + beta-Alanine => Pantothenate. ATP + (R)-Pantoate + beta-Alanine <=> AMP + Diphosphate + Pantothenate (R02473, EC 6.3.2.1). Catalysed by pantoate--beta-alanine ligase: panC (AAH944_00705).

Further reactions:
  Cobalt-sirohydrochlorin => Cobalt-factor III. Cobalt-sirohydrochlorin + S-Adenosyl-L-methionine <=> Cobalt-factor III + S-Adenosyl-L-homocysteine (R05808, EC 2.1.1.151). Catalysed by precorrin-2/cobalt-factor-2 C20-methyltransferase: cobI.
  Cobalt-factor III => Cobalt-precorrin 4. S-Adenosyl-L-methionine + Cobalt-factor III + Reduced acceptor <=> S-Adenosyl-L-homocysteine + Cobalt-precorrin 4 + Acceptor (R11580, EC 2.1.1.272). Catalysed by precorrin-3B C17-methyltransferase / cobalt-factor III methyltransferase: cobJ.
  Cobalt-precorrin 4 => Cobalt-precorrin 5A. Cobalt-precorrin 4 + S-Adenosyl-L-methionine <=> Cobalt-precorrin 5A + S-Adenosyl-L-homocysteine (R05810, EC 2.1.1.271). Catalysed by precorrin-4/cobalt-precorrin-4 C11-methyltransferase: cobM.
  Cobalt-precorrin 5B => Cobalt-precorrin 6. Cobalt-precorrin 5B + S-Adenosyl-L-methionine <=> Cobalt-precorrin 6 + S-Adenosyl-L-homocysteine (R07773, EC 2.1.1.195). Catalysed by cobalt-precorrin-5B (C1)-methyltransferase: cbiD (AAH944_14265).
  Cobalt-precorrin 6 => Cobalt-dihydro-precorrin 6. Cobalt-precorrin 6 + NADH + H+ <=> Cobalt-dihydro-precorrin 6 + NAD+ (R05812, EC 1.3.1.106). Catalysed by precorrin-6A/cobalt-precorrin-6A reductase: cobK.
  Cobalt-dihydro-precorrin 6 => Cobalt-precorrin 7. Cobalt-dihydro-precorrin 6 + S-Adenosyl-L-methionine <=> Cobalt-precorrin 7 + S-Adenosyl-L-homocysteine + CO2 (R07774, EC 2.1.1.196). Catalysed by precorrin-6B C5,15-methyltransferase / cobalt-precorrin-6B C5,C15-methyltransferase: cbiE.
  Cobalt-precorrin 7 => Cobalt-precorrin 8. Cobalt-precorrin 7 + S-Adenosyl-L-methionine <=> Cobalt-precorrin 8 + S-Adenosyl-L-homocysteine (R07775, EC 2.1.1.289). Catalysed by precorrin-6B C5,15-methyltransferase / cobalt-precorrin-6B C5,C15-methyltransferase: cbiE.
  Isochorismate => 2-Succinyl-5-enolpyruvyl-6-hydroxy-3-cyclohexene-1-carboxylate. Isochorismate + 2-Oxoglutarate <=> 2-Succinyl-5-enolpyruvyl-6-hydroxy-3-cyclohexene-1-carboxylate + CO2 (R08165, EC 2.2.1.9). Catalysed by 2-succinyl-5-enolpyruvyl-6-hydroxy-3-cyclohexene-1-carboxylate synthase: menD (AAH944_09105).
  (1R,6R)-6-Hydroxy-2-succinylcyclohexa-2,4-diene-1-carboxylate => 2-Succinylbenzoate. 2-Succinylbenzoate + H2O <=> (1R,6R)-6-Hydroxy-2-succinylcyclohexa-2,4-diene-1-carboxylate (R04031, EC 4.2.1.113). Catalysed by o-succinylbenzoate synthase: menC (AAH944_09085).
  2-Succinylbenzoate => 2-Succinylbenzoyl-CoA. ATP + 2-Succinylbenzoate + CoA <=> AMP + Diphosphate + 2-Succinylbenzoyl-CoA (R04030, EC 6.2.1.26). Catalysed by o-succinylbenzoate---CoA ligase: menE (AAH944_09090).
  2-Succinylbenzoyl-CoA => 1,4-Dihydroxy-2-naphthoyl-CoA. 2-Succinylbenzoyl-CoA <=> 1,4-Dihydroxy-2-naphthoyl-CoA + H2O (R07263, EC 4.1.3.36). Catalysed by naphthoate synthase: menB (AAH944_09095).
  L-Glutamate => L-Glutamyl-tRNA(Glu). tRNA(Glu) + L-Glutamate + ATP <=> L-Glutamyl-tRNA(Glu) + Diphosphate + AMP (R05578, EC 6.1.1.24). Catalysed by nondiscriminating glutamyl-tRNA synthetase: gltX (AAH944_01750).
  Malonyl-[acp] methyl ester => 3-Ketoglutaryl-[acp] methyl ester. Malonyl-[acp] methyl ester + Malonyl-[acyl-carrier protein] <=> 3-Ketoglutaryl-[acp] methyl ester + CO2 + Acyl-carrier protein (R10115, EC 2.3.1.179). Catalysed by 3-oxoacyl-[acyl-carrier-protein] synthase II: fabF (AAH944_13050).
  Glutaryl-[acp] methyl ester => 3-Ketopimeloyl-[acp] methyl ester. Glutaryl-[acp] methyl ester + Malonyl-[acyl-carrier protein] <=> 3-Ketopimeloyl-[acp] methyl ester + CO2 + Acyl-carrier protein (R10119, EC 2.3.1.179). Catalysed by 3-oxoacyl-[acyl-carrier-protein] synthase II: fabF.
  2,5-Diamino-6-(5-phospho-D-ribosylamino)pyrimidin-4(3H)-one => 5-Amino-6-(5'-phosphoribosylamino)uracil. 2,5-Diamino-6-(5-phospho-D-ribosylamino)pyrimidin-4(3H)-one + H2O <=> 5-Amino-6-(5'-phosphoribosylamino)uracil + Ammonia (R03459, EC 3.5.4.26). Catalysed by diaminohydroxyphosphoribosylaminopyrimidine deaminase / 5-amino-6-(5-phosphoribosylamino)uracil reductase: ribD (AAH944_06560).
  5-Amino-6-(5'-phosphoribosylamino)uracil => 5-Amino-6-(5'-phospho-D-ribitylamino)uracil. 5-Amino-6-(5'-phospho-D-ribitylamino)uracil + NADP+ <=> 5-Amino-6-(5'-phosphoribosylamino)uracil + NADPH + H+ (R03458, EC 1.1.1.193). Catalysed by diaminohydroxyphosphoribosylaminopyrimidine deaminase / 5-amino-6-(5-phosphoribosylamino)uracil reductase: ribD.
  5-Amino-6-(1-D-ribitylamino)uracil + L-3,4-Dihydroxybutan-2-one 4-phosphate => 6,7-Dimethyl-8-(D-ribityl)lumazine. 5-Amino-6-(1-D-ribitylamino)uracil + L-3,4-Dihydroxybutan-2-one 4-phosphate <=> 6,7-Dimethyl-8-(D-ribityl)lumazine + 2 H2O + Orthophosphate (R04457, EC 2.5.1.78). Catalysed by 6,7-dimethyl-8-ribityllumazine synthase: ribE (AAH944_06545).
  L-Tyrosine => Iminoglycine. L-Tyrosine + S-Adenosyl-L-methionine + Reduced acceptor <=> Iminoglycine + 4-Cresol + 5'-Deoxyadenosine + L-Methionine + Acceptor (R10246, EC 4.1.99.19). Catalysed by 2-iminoacetate synthase: hydG (AAH944_02545).
  Adenosyl cobyrinate hexaamide => Adenosyl cobinamide. ATP + Adenosyl cobyrinate hexaamide + (R)-1-Aminopropan-2-ol <=> ADP + Orthophosphate + Adenosyl cobinamide (R07302, EC 6.3.1.10). Catalysed by adenosylcobinamide-phosphate synthase: cbiB (AAH944_07735).
  Adenosyl cobyrinate hexaamide => Adenosyl cobinamide phosphate. Adenosyl cobyrinate hexaamide + D-1-Aminopropan-2-ol O-phosphate + ATP <=> Adenosyl cobinamide phosphate + ADP + Orthophosphate (R06529, EC 6.3.1.10). Catalysed by adenosylcobinamide-phosphate synthase: cbiB.
  Dimethylbenzimidazole => N1-(5-Phospho-alpha-D-ribosyl)-5,6-dimethylbenzimidazole. Nicotinate D-ribonucleotide + Dimethylbenzimidazole <=> Nicotinate + N1-(5-Phospho-alpha-D-ribosyl)-5,6-dimethylbenzimidazole + H+ (R04148, EC 2.4.2.21). Catalysed by nicotinate-nucleotide--dimethylbenzimidazole phosphoribosyltransferase: cobT (AAH944_07235).
  Adenosine-GDP-cobinamide + alpha-Ribazole => Cobamide coenzyme. Cobamide coenzyme + GMP <=> Adenosine-GDP-cobinamide + alpha-Ribazole (R05223, EC 2.7.8.26). Catalysed by adenosylcobinamide-GDP ribazoletransferase: cobS (AAH944_07750).
  7,8-Dihydroneopterin => 6-(Hydroxymethyl)-7,8-dihydropterin. 7,8-Dihydroneopterin <=> Glycolaldehyde + 6-(Hydroxymethyl)-7,8-dihydropterin (R03504, EC 4.1.2.25). Catalysed by 7,8-dihydroneopterin aldolase/epimerase/oxygenase: folB (AAH944_00690).
  6-(Hydroxymethyl)-7,8-dihydropterin => Dihydropteroate. 6-(Hydroxymethyl)-7,8-dihydropterin + 4-Aminobenzoate <=> Dihydropteroate + H2O (R03066, EC 2.5.1.15). Catalysed by dihydropteroate synthase: folP (AAH944_00685).
  6-Hydroxymethyl-7,8-dihydropterin diphosphate => Dihydropteroate. 6-Hydroxymethyl-7,8-dihydropterin diphosphate + 4-Aminobenzoate <=> Diphosphate + Dihydropteroate (R03067, EC 2.5.1.15). Catalysed by dihydropteroate synthase: folP.
  D-Glucose 1-phosphate => UDP-glucose. UTP + D-Glucose 1-phosphate <=> Diphosphate + UDP-glucose (R00289, EC 2.7.7.9). Catalysed by UTP--glucose-1-phosphate uridylyltransferase: galU (AAH944_09195), galU (AAH944_12985).
  2-Oxo-3-hydroxy-4-phosphobutanoate <=> O-Phospho-4-hydroxy-L-threonine. O-Phospho-4-hydroxy-L-threonine + 2-Oxoglutarate <=> 2-Oxo-3-hydroxy-4-phosphobutanoate + L-Glutamate (R05085, EC 2.6.1.52). Catalysed by phosphoserine aminotransferase: serC (AAH944_00785).
  Pantetheine 4'-phosphate => Dephospho-CoA. ATP + Pantetheine 4'-phosphate <=> Diphosphate + Dephospho-CoA (R03035, EC 2.7.7.3). Catalysed by pantetheine-phosphate adenylyltransferase: coaD (AAH944_08565).
  L-Glutamine => Carbamoyl phosphate. 2 ATP + L-Glutamine + HCO3- + H2O <=> 2 ADP + Orthophosphate + L-Glutamate + Carbamoyl phosphate (R00575, EC 6.3.5.5). Catalysed by carbamoyl-phosphate synthase large subunit: carB (AAH944_04060), carB (AAH944_10775), carB (AAH944_10865).
  Orotate + 5-Phospho-alpha-D-ribose 1-diphosphate => Orotidine 5'-phosphate. Orotidine 5'-phosphate + Diphosphate <=> Orotate + 5-Phospho-alpha-D-ribose 1-diphosphate (R01870, EC 2.4.2.10). Catalysed by orotate phosphoribosyltransferase: pyrE (AAH944_04090).
  Orotidine 5'-phosphate => UMP. Orotidine 5'-phosphate <=> UMP + CO2 (R00965, EC 4.1.1.23). Catalysed by orotidine-5'-phosphate decarboxylase: pyrF (AAH944_04075).
  Dethiobiotin => Biotin. Dethiobiotin + Sulfur donor + 2 S-Adenosyl-L-methionine + 2 e- + 2 H+ <=> Biotin + 2 L-Methionine + 2 5'-Deoxyadenosine (R01078, EC 2.8.1.6). Catalysed by biotin synthase: hydE (AAH944_02550).
  Dephospho-CoA => CoA. ATP + Dephospho-CoA <=> ADP + CoA (R00130, EC 2.7.1.24). Catalysed by dephospho-CoA kinase: coaE (AAH944_08475).
  GTP => (8S)-3',8-Cyclo-7,8-dihydroguanosine 5'-triphosphate. GTP + S-Adenosyl-L-methionine + Reduced acceptor <=> (8S)-3',8-Cyclo-7,8-dihydroguanosine 5'-triphosphate + 5'-Deoxyadenosine + L-Methionine + Acceptor (R09394, EC 4.1.99.22). Catalysed by GTP 3',8-cyclase: moaA (AAH944_03210).
  (8S)-3',8-Cyclo-7,8-dihydroguanosine 5'-triphosphate => Precursor Z. (8S)-3',8-Cyclo-7,8-dihydroguanosine 5'-triphosphate + H2O <=> Precursor Z + Diphosphate (R11372, EC 4.6.1.17). Catalysed by cyclic pyranopterin monophosphate synthase: moaC (AAH944_03215).
  Tetrahydrofolate => 5,10-Methylenetetrahydrofolate. 5,10-Methylenetetrahydrofolate + Glycine + H2O <=> Tetrahydrofolate + L-Serine (R00945, EC 2.1.2.1). Catalysed by glycine hydroxymethyltransferase: glyA (AAH944_14005).
  D-Ribose 5-phosphate + D-Glyceraldehyde 3-phosphate + L-Glutamine => Pyridoxal phosphate. D-Ribose 5-phosphate + D-Glyceraldehyde 3-phosphate + L-Glutamine <=> Pyridoxal phosphate + L-Glutamate + 3 H2O + Orthophosphate (R10089, EC 4.3.3.6). Catalysed by pyridoxal 5'-phosphate synthase pdxS subunit: pdxS (AAH944_00035), pdxS (AAH944_02745); pyridoxal 5'-phosphate synthase pdxT subunit: pdxT (AAH944_00040).
  Chorismate => 4-Amino-4-deoxychorismate. Chorismate + L-Glutamine <=> 4-Amino-4-deoxychorismate + L-Glutamate (R01716, EC 2.6.1.85). Catalysed by para-aminobenzoate synthetase: pabB (AAH944_10510).
  GTP => 7,8-Dihydroneopterin 3'-triphosphate. GTP + H2O <=> 7,8-Dihydroneopterin 3'-triphosphate + Formate (R00424, EC 3.5.4.16). Catalysed by GTP cyclohydrolase IA: folE (AAH944_07995).
  7,8-Dihydroneopterin 3'-triphosphate => 6-Pyruvoyltetrahydropterin. 7,8-Dihydroneopterin 3'-triphosphate <=> 6-Pyruvoyltetrahydropterin + Triphosphate (R04286, EC 4.2.3.12). Catalysed by 6-pyruvoyltetrahydropterin/6-carboxytetrahydropterin synthase: queD (AAH944_13520).
  L-Methionine => S-Adenosyl-L-methionine. Orthophosphate + Diphosphate + S-Adenosyl-L-methionine <=> ATP + L-Methionine + H2O (R00177, EC 2.5.1.6). Catalysed by S-adenosylmethionine synthetase: metK (AAH944_04140), metK (AAH944_06710).
  L-Cysteine => [Enzyme]-S-sulfanylcysteine. [Enzyme]-cysteine + L-Cysteine <=> [Enzyme]-S-sulfanylcysteine + L-Alanine (R07460, EC 2.8.1.7). Catalysed by cysteine desulfurase: nifS (AAH944_05705).

Other genes on the map:
  folK (AAH944_00695): 2-amino-4-hydroxy-6-hydroxymethyldihydropteridine diphosphokinase [K00950; EC 2.7.6.3]

Modules complete in this genome:
  Adenine ribonucleotide biosynthesis, IMP => ADP,ATP (M00049)
  Pyrimidine ribonucleotide biosynthesis, UMP => UDP/UTP,CDP/CTP (M00052)
  NAD biosynthesis, aspartate => quinolinate => NAD (M00115)
  Menaquinone biosynthesis, chorismate (+ polyprenyl-PP) => menaquinol (M00116)
  Coenzyme A biosynthesis, pantothenate => CoA (M00120)
  Heme biosynthesis, archaea, siroheme => heme (M00847)
  Pyridoxal phosphate biosynthesis, R5P + glyceraldehyde-3P + glutamine => pyridoxal-P (M00916)
